AGORA2 Alistipes indistinctus ERR2221377: Purine synthesis
Organism: Alistipes indistinctus ERR2221377
12 reactions and 11 genes.

reaction | equation | compartment | EC | gene rule | PMID
adenylsuccinate lyase | N6-(1,2-Dicarboxyethyl)-AMP ⇌ AMP + Fumarate | cytosol | 4.3.2.2 | ERR2221377.contigs.RAST.CDS.1079 | -
adenylosuccinate lyase | (S)-2-[5-Amino-1-(5-phospho-D-ribosyl)imidazole-4-carboxamido]succinate ⇌ 5-Amino-1-(5-Phospho-D-ribosyl)imidazole-4-carboxamide + Fumarate | cytosol | 4.3.2.2 | ERR2221377.contigs.RAST.CDS.1079 | -
Phosphoribosylaminoimidazolecarboxamide Formyltransferase | 10-Formyltetrahydrofolate + 5-Amino-1-(5-Phospho-D-ribosyl)imidazole-4-carboxamide ⇌ 5-Formamido-1-(5-phospho-D-ribosyl)imidazole-4-carboxamide + 5,6,7,8-Tetrahydrofolate | cytosol | 2.1.2.3 | ERR2221377.contigs.RAST.CDS.357 and ERR2221377.contigs.RAST.CDS.357 | -
IMP Cyclohydrolase | H2O + IMP ⇌ 5-Formamido-1-(5-phospho-D-ribosyl)imidazole-4-carboxamide | cytosol | 2.1.2.3, 3.5.4.10 | ERR2221377.contigs.RAST.CDS.357 and ERR2221377.contigs.RAST.CDS.357 | -
Glutamine Phosphoribosyldiphosphate Amidotransferase | L-glutamine + H2O + 5-Phospho-alpha-D-ribose 1-diphosphate → L-glutamate + Diphosphate + 5-Phospho-beta-D-ribosylamine | cytosol | 2.4.2.14 | ERR2221377.contigs.RAST.CDS.191 or ERR2221377.contigs.RAST.CDS.187 | -
phosphoribosylglycinamide synthetase | ATP + Glycine + 5-Phospho-beta-D-ribosylamine → ADP + N1-(5-Phospho-D-ribosyl)glycinamide + H+ + phosphate | cytosol | 6.3.4.13 | ERR2221377.contigs.RAST.CDS.504 | -
phosphoribosylglycinamide formyltransferase, irreversible | 10-Formyltetrahydrofolate + N1-(5-Phospho-D-ribosyl)glycinamide → N2-Formyl-N1-(5-phospho-D-ribosyl)glycinamide + H+ + 5,6,7,8-Tetrahydrofolate | cytosol | 2.1.2.2 | ERR2221377.contigs.RAST.CDS.1122 | -
Phosphoribosylformylglycinamidine Synthase | ATP + N2-Formyl-N1-(5-phospho-D-ribosyl)glycinamide + L-glutamine + H2O → ADP + 2-(Formamido)-N1-(5-phospho-D-ribosyl)acetamidine + L-glutamate + H+ + phosphate | cytosol | 6.3.5.3 | ERR2221377.contigs.RAST.CDS.410 and unknown gene and ERR2221377.contigs.RAST.CDS.410 | -
phosphoribosylaminoimidazole synthase | ATP + 2-(Formamido)-N1-(5-phospho-D-ribosyl)acetamidine → ADP + 5-amino-1-(5-phospho-D-ribosyl)imidazole + 2 H+ + phosphate | cytosol | 6.3.3.1 | ERR2221377.contigs.RAST.CDS.432 | -
Phosphoribosylaminoimidazole carboxylase | 5-amino-1-(5-phospho-D-ribosyl)imidazole + ATP + Bicarbonate → 5-amino-1-(5-phospho-D-ribosyl)imidazole-4-carboxylate + ADP + H+ + phosphate | cytosol | 4.1.1.21 | unknown gene and ERR2221377.contigs.RAST.CDS.2081 | -
phosphoribosylaminoimidazolesuccinocarboxamide synthase | 5-amino-1-(5-phospho-D-ribosyl)imidazole-4-carboxylate + L-aspartate + ATP → (S)-2-[5-Amino-1-(5-phospho-D-ribosyl)imidazole-4-carboxamido]succinate + ADP + H+ + phosphate | cytosol | 6.3.2.6 | ERR2221377.contigs.RAST.CDS.346 | -
GAR transformylase-T | ATP + Formate + N1-(5-Phospho-D-ribosyl)glycinamide → ADP + N2-Formyl-N1-(5-phospho-D-ribosyl)glycinamide + H+ + phosphate | cytosol | 2.1.2.- | ERR2221377.contigs.RAST.CDS.2142 | -